One subsystem of AGORA2 Cutibacterium acnes HL059PA1, a genome-scale metabolic model of Cutibacterium acnes HL059PA1, version 2.01: 3 reactions and 3 genes.

- ATP + Dimethylallyl diphosphate + proton <=> Isopentenyladenosine-5-triphosphate + Diphosphate in the cytosol. 2-Isopentenyl-diphosphate:ATP delta2-isopentenyltransferase, encoded by WP_002517047.1 or HMPREF9589_RS03000.
- O-Acetyl-L-serine + trans-Zeatin <=> Acetate + proton + Lupinate in the cytosol. O-Acetyl-L-serine acetate-lyase (adding N6-substituted adenine), encoded by WP_002515322.1.
- ADP + Dimethylallyl diphosphate + proton <=> Isopnetenyladenosine-5-diphosphate + Diphosphate in the cytosol. 2-Isopentenyl-diphosphate:ADP delta2-isopentenyltransferase, encoded by HMPREF9589_RS03000 or WP_002517047.1.

Genes: WP_002517047.1, HMPREF9589_RS03000, WP_002515322.1

Subsystem: Zeatin biosynthesis